Pathway: Styrene degradation - Mycobacterium canettii CIPT 140060008
KEGG pathway mcq00643
Organism: Mycobacterium canettii CIPT 140060008 (Prokaryotes > Bacteria > Actinomycetota > Mycobacterium)
Projected from a reference pathway through KEGG orthologs, so not all of it need apply to this organism.
Class: Metabolism > Xenobiotics biodegradation and metabolism

## Reactions
* Acrylamide => Acrylic acid. Acrylic acid + Ammonia <=> Acrylamide + H2O (R05551, EC 3.5.1.4). Catalysed by amidase: amiB (BN44_11411), amiA (BN44_50329), amiC (BN44_60361), BN44_60684, amiD (BN44_80036).
* 2-Phenylacetamide => Phenylacetic acid. 2-Phenylacetamide + H2O <=> Phenylacetic acid + Ammonia (R02540, EC 3.5.1.4). Catalysed by amidase: amiB, amiA, amiC, BN44_60684, amiD.
